Xenobiotics metabolism in Salmonella enterica subsp enterica serovar Montevideo str LQC 10
Subsystem of AGORA2 Salmonella enterica subsp enterica serovar Montevideo str LQC 10, a genome-scale metabolic model of Salmonella enterica subsp enterica serovar Montevideo str LQC 10, version 2.01. It holds 43 reactions and 40 genes.

- Aldophosphamide + H+ + NADH <-> Alcophosphamide + NAD+ in the cytosol. alcophosphamide:NAD+ oxidoreductase, encoded by WP_000152564.1 or WP_000864934.1 or WP_000645184.1 or SEEM010_RS26125 or SEEM010_RS24115 or SEEM010_RS25015.
- H2O + NAD+ + o-Formylbenzoic acid <-> 2 H+ + NADH + Phthalate in the cytosol. 2-carboxybenzaldehyde dehydrogenase, encoded by SEEM010_RS44185 or WP_000799939.1 or WP_001289141.1.
- 2-Hydroxy-6-oxo-6-(2-carboxyphenyl)-hexa-2,4-dienoate + H2O <-> H+ + 2-Oxopent-4-enoate + Phthalate in the cytosol. 2-Hydroxy-6-oxo-6-(2-carboxyphenyl)-hexa-2,4-dienoate hydrolase, encoded by SEEM010_RS43525.
- 2-Hydroxy-6-oxo-(2-aminophenyl)-hexa-2,4-dienoate + H2O <-> anthranilate + H+ + 2-Oxopent-4-enoate in the cytosol. 2-Hydroxy-6-oxo-(2-aminophenyl)-hexa-2,4-dienoate benzoylhydrolase, encoded by SEEM010_RS43525.
- 2-Hydroxy-6-oxo-octa-2,4-dienoate + H2O <-> H+ + 2-Oxopent-4-enoate + Propionate in the cytosol. 2-Hydroxy-6-oxo-octa-2,4-dienoate acylhydrolase, encoded by SEEM010_RS43525.
- Cyclohexylamine + H2O + O2 -> Cyclohexanone + Hydrogen peroxide + Ammonium in the cytosol. Cyclohexylamine:oxygen oxidoreductase (deaminating), encoded by SEEM010_RS42400 or WP_000989187.1.
- 6-Oxohexanoate + H+ <-> Cyclohexan-1,2-dione + H2O in the cytosol. cyclohexane-1,2-dione acylhydrolase (decyclizing), encoded by SEEM010_RS38145.
- cis-2-Chlorodienelactone <-> trans-2-Chlorodienelactone in the cytosol. cis-2-Chloro-4-carboxymethylenebut-2-en-1,4-olide cis-trans-isomerase, encoded by SEEM010_RS38140 or WP_000781187.1.
- cis-3-Chloro-2-propene-1-ol + NAD+ <-> cis-3-Chloroallyl aldehyde + H+ + NADH in the cytosol. cis-3-Chloro-2-propene-1-ol:NAD+ oxidoreductase, encoded by SEEM010_RS25015 or WP_000152564.1 or WP_000864934.1 or SEEM010_RS24115 or WP_000645184.1 or SEEM010_RS26125.
- Cephalosporin C + H2O <-> Acetate + Deacetylcephalosporin C + H+ in the cytosol. Cephalosporin-C acetylhdrolase, encoded by WP_000213956.1.
- 3,4-Dichloroaniline + Malonyl-CoA <-> N-(3,4-Dichlorophenyl)-malonamate + CoA in the cytosol. Malonyl-CoA:3,4-dichloroaniline N-malonyltransferase, encoded by WP_000200323.1 or SEEM010_RS24945.
- Dichloromethane + H2O <-> 2 Hydrochloric Acid + formaldehyde in the cytosol. Dichloromethane chloride-lyase (chloride-hydrolysing), encoded by WP_000281719.1 or SEEM010_RS30125 or SEEM010_RS36990.
- formaldehyde + Mycothiol + NAD+ <-> H+ + NADH + S-Formylmycothiol in the cytosol. formaldehyde:NAD+ oxidoreductase (mycothiol-formylating), encoded by WP_000799939.1 or SEEM010_RS44185 or WP_001289141.1.
- 5,6-Dihydro-5-fluorouracil + H2O <-> alpha-Fluoro-beta-ureidopropionic acid + H+ in the cytosol. 5,6-dihydro-5-fluorouracil amidohydrolase, encoded by SEEM010_RS41850.
- 5-Deoxy-5-fluorocytidine + H2O + H+ <-> 5-Deoxy-5-fluorouridine + Ammonium in the cytosol. 5-deoxy-5-fluorocytidine aminohydrolase, encoded by SEEM010_RS28865.
- H2O + N-Formimino-L-aspartate <-> N-Formyl-L-aspartate + Ammonium in the cytosol. N-Formimino-L-aspartate iminohydrolase, encoded by SEEM010_RS28790.
- Fluoroacetaldehyde + L-threonine <-> 4-Fluoro-L-threonine + Acetaldehyde in the cytosol. fluoroacetaldehyde:L-threonine aldehydetransferase, encoded by WP_000588961.1.
- 5-Fluorouridine + ATP <-> 5-Fluorouridine monophosphate + ADP in the cytosol. ATP:5-fluorouridine 5-phosphotransferase, encoded by SEEM010_RS31270 or WP_000806772.1.
- 5-Fluorouracil + H+ + 5-Phospho-alpha-D-ribose 1-diphosphate <-> 5-Fluorouridine monophosphate + Diphosphate in the cytosol. 5-fluorouridine monophosphate:diphosphate phospho-alpha-D-ribosyl-transferase, encoded by WP_000334205.1 or SEEM010_RS32195.
- ATP + Guanidinoethyl methyl phosphate <-> ADP + H+ + N-Phosphoguanidinoethyl methyl phosphate in the cytosol. ATP:guanidinoethyyl-methyl-phosphate phosphotransferase, encoded by SEEM010_RS41965 or WP_000529555.1.
- Chloral Hydrate + H+ + NADH -> Trichloroethanol + H2O + NAD+ in the cytosol. Trichloroethanol:NAD+ Oxidoreductase (EC 1.1.1.1), encoded by WP_000152564.1 or WP_000864934.1 or SEEM010_RS26125 or WP_000645184.1 or SEEM010_RS24115 or SEEM010_RS25015. KEGG R07105.
- 2-Hydroxy-4-hydroxymethyl-benzaldehyde + H2O + NAD+ <-> 4-Hydroxymethylsalicylate + 2 H+ + NADH in the cytosol. 4-Hydroxymethylsalicylaldehyde: NAD+ Oxidoreductase, encoded by WP_001289141.1 or SEEM010_RS44185 or WP_000799939.1.
- 1-Hydroxy-2-naphthaldehyde + H2O + NAD+ <-> 1-Hydroxy-2-naphthoate + 2 H+ + NADH in the cytosol. 1-Hydroxy-2-naphthaldehyde: NAD+ Oxidoreductase, encoded by SEEM010_RS44185 or WP_000799939.1 or WP_001289141.1.
- 6-Oxo-2-hydroxycyclohexane-1-carboxyl-CoA + H2O <-> 3-Hydroxypimelyl-CoA + H+ in the cytosol. 2-hydroxy-6-oxocyclohexane-1-carbonyl-CoA hydrolase (decyclizing), encoded by WP_000425479.1 or SEEM010_RS38230.
- 6-Ketoxycyclohex-1-ene-1-carboxyl-CoA + 2 H2O <-> 3-Hydroxypimelyl-CoA + H+ in the cytosol. 6-oxocyclohex-1-ene-1-carbonyl-CoA hydrolase (decyclizing), encoded by SEEM010_RS43525.
- 4-Hydroxy-5-phenyltetrahydro-1,3-oxazin-2-one + NAD+ <-> 5-Phenyl-1,3-oxazinane-2,4-dione + H+ + NADH in the cytosol. 4-hydroxy-5-phenyltetrahydro-1,3-oxazin-2-one:NAD+ oxidoreductase, encoded by SEEM010_RS25015 or WP_000152564.1 or WP_000864934.1 or WP_000645184.1 or SEEM010_RS24115 or SEEM010_RS26125.
- 3-Isopropylbut-3-enoyl-CoA + H2O <-> 3-Isopropylbut-3-enoic acid + CoA + 2 H+ in the cytosol. 3-Isopropylbut-3-enoyl-CoA thioesterase, encoded by WP_000425479.1 or SEEM010_RS38230.
- 4-Isopropenyl-2-ketocyclohexane-1-carboxyl-CoA + H2O <-> 3-Isopropenylpimelyl-CoA + H+ in the cytosol. 4-Isopropenyl-2-oxy-cyclohexanecarboxyl-CoA Hydrolase, encoded by SEEM010_RS43525.
- 2-Oxocyclohexane-1-carbonyl-CoA + H2O <-> 2 H+ + Pimeloyl-CoA in the cytosol. 2-Ketocyclohexane-1-carboxyl-CoA Hydrolase, encoded by WP_000425479.1 or SEEM010_RS38230.
- ATP + Deoxy-5-methylcytidylate <-> 5-Methyldeoxycytidine diphosphate + ADP in the cytosol. ATP:5-methyldeoxycytidine-5-phosphate phosphotransferase, encoded by WP_000224567.1.
- H2O + 2-Hydroxy-3-methylbenzaldehyde + NAD+ <-> 3-Methylsalicylate + 2 H+ + NADH in the cytosol. 3-Methylsalicylaldehyde: NAD+ Oxidoreductase, encoded by WP_001289141.1 or WP_000799939.1 or SEEM010_RS44185.
- 1-Naphthaldehyde + H2O + NAD+ <-> alpha-Naphthoic acid + 2 H+ + NADH in the cytosol. 1-Naphthaldehyde: NAD+ Oxidoreductase, encoded by WP_001289141.1 or WP_000799939.1 or SEEM010_RS44185.
- 2-Naphthaldehyde + H2O + NAD+ <-> beta-Naphthoic acid + 2 H+ + NADH in the cytosol. 2-Naphthaldehyde: NAD+ Oxidoreductase, encoded by WP_001289141.1 or WP_000799939.1 or SEEM010_RS44185.
- 6-Oxo-2-hydroxy-7-(4-chlorophenyl)-3,8,8-trichloroocta-2E,4E,7E- trienoate + H2O <-> 2-(4-Chlorophenyl)-3,3-dichloropropenoate + H+ + 2-Hydroxy-3-chloropenta-2,4-dienoate in the cytosol. 6-Oxo-2-hydroxy-7-(4-chlorophenyl)-3,8,8-trichloroocta-2E,4E,7E-trienoate hydrolase, encoded by SEEM010_RS43525.
- H2O + Penicillin <-> H+ + Penicilloic acid in the cytosol. Penicillin hydrolase, encoded by SEEM010_RS41850.
- H2O + Penicillin G -> Benzylpenicilloic acid + H+ in the cytosol. Penicillin G Hydrolase, encoded by SEEM010_RS41850.
- H2O + Paraoxon <-> 4-nitrophenolate + Diethylphosphoric acid + H+ in the cytosol. Paraoxon Hydrolase, encoded by WP_001530701.1 or SEEM010_RS28335.
- H2O + Parathion <-> 4-nitrophenolate + Diethylthiophosphoric acid + H+ in the cytosol. Parathion Hydrolase, encoded by WP_001530701.1 or SEEM010_RS28335.
- 2-Phenyl-1,3-propanediol monocarbamate + NAD+ <-> 3-Carbamoyl-2-phenylpropionaldehyde + H+ + NADH in the cytosol. 2-phenyl-1,3-propanediol monocarbamate:NAD+ oxidoreductase, encoded by SEEM010_RS25015 or WP_000864934.1 or WP_000152564.1 or SEEM010_RS26125 or WP_000645184.1 or SEEM010_RS24115.
- Styrene oxide <-> phenylacetaldehyde in the cytosol. Styrene-oxide isomerase, encoded by WP_000558993.1.
- NAD+ + trans-3-Chloro-2-propene-1-ol <-> H+ + NADH + trans-3-Chloroallyl aldehyde in the cytosol. trans-3-Chloro-2-propene-1-ol:NAD+ oxidoreductase, encoded by WP_000152564.1 or WP_000864934.1 or SEEM010_RS24115 or WP_000645184.1 or SEEM010_RS26125 or SEEM010_RS25015.
- 6-Thioinosine 5-monophosphate + H2O + NAD+ <-> 6-Thioxanthine 5-monophosphate + H+ + NADH in the cytosol. 6-thioinosine 5-monophosphate:NAD+ oxidoreductase, encoded by WP_001552173.1.
- ATP + Viomycin <-> ADP + H+ + O-Phosphoviomycin in the cytosol. ATP:viomycin O-phosphotransferase, encoded by SEEM010_RS40980 or WP_000002900.1.